Valine, leucine and isoleucine degradation - Dehalobacter sp. DCA
KEGG pathway ded00280
Organism: Dehalobacter sp. DCA (Prokaryotes > Bacteria > Clostridia > Dehalobacter)
The steps and any description are KEGG's general ones. This genome's genes are matched to them by orthology.
Class: Metabolism > Amino acid metabolism

Reactions
  L-Leucine <=> 4-Methyl-2-oxopentanoate. L-Leucine + 2-Oxoglutarate <=> 4-Methyl-2-oxopentanoate + L-Glutamate (R01090, EC 2.6.1.42). Catalysed by branched-chain amino acid aminotransferase: DHBDCA_p908.
  Enzyme N6-(dihydrolipoyl)lysine => Enzyme N6-(lipoyl)lysine. Enzyme N6-(dihydrolipoyl)lysine + NAD+ <=> Enzyme N6-(lipoyl)lysine + NADH + H+ (R07618, EC 1.8.1.4). Catalysed by dihydrolipoyl dehydrogenase: DHBDCA_p152.
  (S)-Methylmalonate semialdehyde => Methylmalonate. (S)-Methylmalonate semialdehyde + NAD+ + H2O <=> Methylmalonate + NADH + H+ (R03869, EC 1.2.1.3). Catalysed by aldehyde dehydrogenase (NAD+): DHBDCA_p2394.
  L-Valine <=> 3-Methyl-2-oxobutanoic acid. L-Valine + 2-Oxoglutarate <=> 3-Methyl-2-oxobutanoic acid + L-Glutamate (R01214, EC 2.6.1.42). Catalysed by branched-chain amino acid aminotransferase: DHBDCA_p908.
  L-Isoleucine <=> (S)-3-Methyl-2-oxopentanoic acid. L-Isoleucine + 2-Oxoglutarate <=> (S)-3-Methyl-2-oxopentanoic acid + L-Glutamate (R02199, EC 2.6.1.42). Catalysed by branched-chain amino acid aminotransferase: DHBDCA_p908.
